Cyanoamino acid metabolism in an organism or community that the file does not name
Subsystem of Model Exported from COBRA Toolbox (emilpaulitz/PCM), a genome-scale metabolic model of an organism or community that the file does not name. It holds 4 reactions.

reaction | equation | compartment | EC | gene rule | PMID
R00485: L-asparagine amidohydrolase | H2O, water + L-Asparagine + 0.447002 prot_standard → Aspartate + Ammonia | chloroplast | 3.5.1.1, 3.5.1.38, 3.5.5.4 | - | -
R01267: L-asparagine hydro-lyase (3-cyanoalanine-forming) | H2O, water + 3-Cyano-L-alanine + 0.447002 prot_standard → L-Asparagine | chloroplast | 3.5.5.4, 4.2.1.65 | - | -
R03524: L-cysteine hydrogen-sulfide-lyase (adding HCN) | Cysteine + Hydrogen cyanide + 0.447002 prot_standard → H+, proton + 3-Cyano-L-alanine + Hydrosulfide | chloroplast | 4.4.1.9 | - | -
R03524_REV: L-cysteine hydrogen-sulfide-lyase (adding HCN) (reversible) | H+, proton + 3-Cyano-L-alanine + Hydrosulfide + 0.447002 prot_standard → Cysteine + Hydrogen cyanide | chloroplast | 4.4.1.9 | - | -